One subsystem of Gut microbiome atlas model msp_0327, a genome-scale metabolic model of [Bacteroides] sp. CAG:545 (metagenomic species pangenome msp_0327): 17 reactions.
The model file names no subsystems; reactions are grouped by the subsystem or pathway that their identifiers have in BiGG, VMH, KEGG or MetaCyc, so a group may be only a fragment of its pathway.

- NADPH + NH3 + 2-Oxoglutarate + H+ → H2O + NADP + L-Glutamate in the cytosol. L-Glutamate:NADP+ oxidoreductase (deaminating) (EC 1.4.1.3, 1.4.1.4), no gene assigned.
- ATP + NH3 + L-Glutamate → ADP + Phosphate + L-Glutamine + H+ in the cytosol. L-Glutamate:ammonia ligase (ADP-forming) (EC 6.3.1.2), no gene assigned.
- NADPH + 2-Oxoglutarate + L-Glutamine + H+ → NADP + 2 L-Glutamate in the cytosol. L-Glutamate:NADP+ oxidoreductase (transaminating) (EC 1.4.1.13), no gene assigned.
- L-Glutamate + H+ → CO2 + GABA in the cytosol. L-Glutamate 1-carboxy-lyase (EC 4.1.1.15, 4.1.1.19), no gene assigned.
- 2-Oxoglutarate + GABA ⇌ L-Glutamate + 4-Oxobutanoate in the cytosol. 4-Aminobutanoate:2-oxoglutarate aminotransferase (EC 2.6.1.19), no gene assigned.
- 2-Oxoglutarate + L-Aspartate ⇌ L-Glutamate + Oxaloacetate in the cytosol. L-Aspartate:2-oxoglutarate aminotransferase (EC 2.6.1.1), no gene assigned.
- NADH + L-Glutamate + H+ → 2 H2O + NAD + 1-Pyrroline-5-carboxylate in the cytosol. L-1-Pyrroline-5-carboxylate:NAD+ oxidoreductase (EC 1.5.1.12), no gene assigned.
- NADPH + L-Glutamate + H+ → 2 H2O + NADP + 1-Pyrroline-5-carboxylate in the cytosol. L-1-Pyrroline-5-carboxylate:NAD+ oxidoreductase (EC 1.5.1.12), no gene assigned.
- H2O + L-Glutamine → NH3 + L-Glutamate in the cytosol. L-Glutamine amidohydrolase (EC 3.5.1.2, 3.5.1.38, 6.3.5.5), no gene assigned.
- H2O + ATP + L-Aspartate + L-Glutamine → PPi + AMP + L-Glutamate + L-Asparagine in the cytosol. L-aspartate:L-glutamine amido-ligase (AMP-forming) (EC 6.3.5.4), no gene assigned.
- H2O + L-Asparagine → NH3 + L-Aspartate in the cytosol. L-Asparagine amidohydrolase (EC 3.5.1.1, 3.5.1.38), no gene assigned.
- ATP + NH3 + L-Aspartate → PPi + AMP + L-Asparagine in the cytosol. L-Aspartate:ammonia ligase (AMP-forming) (EC 6.3.1.1), no gene assigned.
- L-Aspartate → NH3 + Fumarate in the cytosol. L-Aspartate ammonia-lyase (EC 3.5.1.38, 4.3.1.1), no gene assigned.
- ATP + L-Aspartate + Citrulline ⇌ PPi + AMP + L-Argininosuccinate in the cytosol. L-Citrulline:L-aspartate ligase (AMP-forming) (EC 6.3.4.5), no gene assigned.
- L-Argininosuccinate → L-Arginine + Fumarate in the cytosol. N-(L-Argininosuccinate) arginie-lyase (EC 4.3.2.1), no gene assigned.
- L-Glutamine + D-fructose-6-phosphate → L-Glutamate + D-Glucosamine phosphate in the cytosol. L-Glutamine:D-fructose-6-phosphate aminotransferase (hexose (EC 2.6.1.16), no gene assigned.
- L-Alanine + Glyoxalate ⇌ Pyruvate + Glycine in the cytosol. L-Alanine:glyoxylate aminotransferase (EC 2.6.1.44), no gene assigned.

Subsystem: Alanine, aspartate and glutamate metabolism